Exchange and demand reactions in Escherichia coli str. K-12 substr. MG1655
Subsystem of Result_E_coli_K12_iJO1366 (ankueken/SCC), a genome-scale metabolic model of Escherichia coli str. K-12 substr. MG1655. It holds 330 reactions.

Boundary reactions, cytosol, leaves the system: p-Cresol; 5'-deoxyribose; Aminoacetaldehyde; S-Adenosyl-4-methylthio-2-oxobutanoate; (2R,4S)-2-methyl-2,3,3,4-tetrahydroxytetrahydrofuran; Oxamate.
Boundary reactions, extracellular space, both ways: (R)-Propane-1,2-diol; (S)-Propane-1,2-diol; 1,4-alpha-D-glucan; 1,5-Diaminopentane; 2',3'-Cyclic AMP; 2',3'-Cyclic CMP; 2',3'-Cyclic GMP; 2',3'-Cyclic UMP; 2,3-diaminopropionate; meso-2,6-Diaminoheptanedioate; 2-Dehydro-3-deoxy-D-gluconate; 3,4-Dihydroxyphenylacetaldehyde; 3'-AMP; 3'-cmp; 3'-GMP; 3-hydroxycinnamic acid; 3-Hydroxypropanoate; 3-(3-hydroxy-phenyl)propionate; 3'-UMP; 4-Aminobutanoate; 4-Hydroxyphenylacetaldehyde; 5-Dehydro-D-gluconate; 5-Methylthio-D-ribose; L-alanine-D-glutamate; L-alanine-D-glutamate-meso-2,6-diaminoheptanedioate; L-alanine-D-glutamate-meso-2,6-diaminoheptanedioate-D-alanine; L-alanine-L-glutamate; Acetate; Acetoacetate; Acetaldehyde; N-Acetyl-D-galactosamine; N-Acetyl-D-galactosamine 1-phosphate; N-Acetyl-D-glucosamine; N-Acetyl-D-glucosamine 1-phosphate; N-Acetyl-D-mannosamine; N-Acetylmuramate; N-Acetylneuraminate; 4-Amino-4-deoxy-L-arabinose modified core oligosaccharide lipid A; O-Acetyl-L-serine; Adenine; Adenosine; Adenosylcobalamin; silver; Agmatine; 2-Oxoglutarate; beta-Alanine; D-Alanine; L-Alanine; D-Alanyl-D-alanine; D-Allose; Allantoin; AMP; N-Acetyl-D-glucosamine(anhydrous)N-Acetylmuramic acid; L-Arabinose; Arbutin; aerobactin minus Fe3; Aerobactin; L-Arginine; L-Ascorbate; L-Asparagine; arsenite; L-Aspartate; Biotin; Butyrate (n-C4:0); butanesulfonate; Calcium; Cobinamide; Cob(I)alamin; Cadmium; Cys-Gly; Choline; N,N'-diacetylchitobiose; Citrate; Chloride; Chloramphenicol; CMP; CO2; Co2+; core oligosaccharide lipid A; core oligosaccharide lipid A diphosphate; coprogen; coprogen unloaded (no Fe(III)); L-Carnitine; D-Carnitine; Cytosine; Cu+; Cu2+; Hydrogen cyanide; Cyanate; D-Cysteine; L-Cysteine; Cytidine; Deoxyadenosine; dAMP; Decanoate (n-C10:0); dCMP; Deoxycytidine; Dodecanoate (n-C12:0); dGMP; Deoxyguanosine; Dihydroxyacetone; dIMP; Deoxyinosine; Dimethyl sulfide; Dimethyl sulfoxide; Dopamine; doxorubicin; dTMP; dUMP; Deoxyuridine; (enterobacterial common antigen)x4 core oligosaccharide lipid A; phosphoethanolamine KDO(2)-lipid (A); Enterochelin; Ethanolamine; ethanesulfonate; Ethanol; D-Fructose 6-phosphate; Formaldehyde; Fe2+; Fe3+; Fe(III)dicitrate; ferric 2,3-dihydroxybenzoylserine; Fe(III)hydroxamate; Fe(III)hydoxamate, unloaded; Ferrichrome; Ferrichrome minus Fe(III); Fe-enterobactin; ferroxamine; ferroxamine minus Fe(3); Formate; D-Fructose; fructoselysine; D-Fructuronate; L-Fucose; Fumarate; fusidic acid; D-Glucose 1-phosphate; sn-Glycero-3-phosphocholine; sn-Glycero-3-phosphoethanolamine; Glycerophosphoglycerol; sn-Glycero-3-phospho-1-inositol; Glycerophosphoserine; D-Glucose 6-phosphate; D-Galactose; beta D-Galactose; alpha-D-Galactose 1-phosphate; D-Galactarate; D-Galactonate; L-Galactonate; Galactitol.
Boundary reactions, extracellular space, both ways: D-Galacturonate; D-Glucosamine; D-Glucosamine 6-phosphate; gamma-butyrobetaine; GDP; D-Glucose; D-Gluconate; D-Glucarate; D-Glucuronate; D-Glucuronate 1-phosphate; L-Glutamine; L-Glutamate; Glycine; D-Glyceraldehyde; Glycine betaine; Glycerol; (R)-Glycerate; Glycerol 2-phosphate; Glycerol 3-phosphate; Glycolate; GMP; Guanosine; Oxidized glutathione; Reduced glutathione; GTP; Guanine; H+; H2; H2O; Hydrogen peroxide; Hydrogen sulfide; hepta-acylated core oligosaccharide lipid A (E. coli); hepta-acylated KDO(2)-lipid (A); Hexadecanoate (n-C16:0); Hexadecenoate (n-C16:1); Hg2+; L-Histidine; L-Homoserine; Hexanoate (n-C6:0); Hypoxanthine; L-Idonate; L-Isoleucine; IMP; Indole; myo-Inositol; Inosine; Isethionic acid; potassium; KDO(2)-lipid IV(A); D-Lactate; L-Lactate; Lactose; L-Leucine; KDO(2)-lipid (A); cold adapted KDO(2)-lipid (A); Lipoate; L-Lysine; L-Lyxose; D-Malate; L-Malate; Maltose; Maltohexaose; Maltopentaose; Maltotriose; Maltotetraose; D-Mannose; D-Mannose 6-phosphate; 2(alpha-D-Mannosyl)-D-glycerate; Melibiose; Methanol; D-Methionine; L-Methionine; L-methionine-R-sulfoxide; L-Methionine Sulfoxide; magnesium; minocycline; myo-Inositol hexakisphosphate; S-Methyl-L-methionine; Mn2+; D-Mannitol; Molybdate; methanesulfonate; Nitrous oxide; Sodium; Nicotinate; Ammonium; nickel; NMN; Nitric oxide; Nitrite; Nitrate; novobiocin; (O16 antigen)x4 core oligosaccharide lipid A; O2; Superoxide anion; octadecanoate (n-C18:0); octadecenoate (n-C18:1); octanoate (n-C8:0); Ornithine; Orotate; Phenylacetaldehyde; Phenethylamine; L-Phenylalanine; Protoheme; Phosphate; (R)-Pantothenate; Propionate (n-C3:0); Propanal; Phenylpropanoate; Phosphonate; L-Proline; L-Prolinylglycine; psicoselysine; O-Phospho-L-serine; Putrescine; Pyridoxamine; Pyridoxal; Pyridoxine; Pyruvate; Quinate; alpha-D-Ribose 5-phosphate; rifampin; D-Ribose; L-Rhamnose; D-Sorbitol; Selenate; D-Serine; L-Serine; Shikimate; selenite; sulfur dioxide; Sulfite; Sulfate; Spermidine; Succinate; Sucrose; sulfoacetate; D-tartrate; L-tartrate; Taurine; Thiocyanate; Thiamin; L-Threonine; L-Threonine O-3-phosphate; Thymine; Thymidine; trimethylamine; Trimethylamine N-oxide; Trehalose; L-Tryptophan.
Boundary reactions, extracellular space, both ways: Thiosulfate; tetradecanoate (n-C14:0); tetradecenoate (n-C14:1); tetracycline; tungstate; Tyramine; L-Tyrosine; Phosphotyrosine; UDP-N-acetyl-D-glucosamine; UDP-N-acetyl-D-galactosamine; UDPglucose; UDPgalactose; UDP-D-glucuronate; UMP; Uracil; Urea; Uridine; L-Valine; Xanthine; Xanthosine 5'-phosphate; Xanthosine; D-Xylose; L-Xylulose; Zinc.